Pyruvate metabolism in an organism or community that the file does not name
Subsystem of Skeletal Muscle ['T3(81360)'] (ACabbia/tissueModels-distance), a genome-scale metabolic model of an organism or community that the file does not name. It holds 13 reactions and 35 genes.
The model file names no subsystems; reactions are grouped by the subsystem or pathway that their identifiers have in BiGG, VMH, KEGG or MetaCyc, so a group may be only a fragment of its pathway.

1. acetate-CoA ligase (AMP-forming), EC 6.2.1.17
   ATP(4-) + coenzyme A(4-) + propionate => AMP(2-) + propionyl-CoA(4-) + diphosphate(3-)  (mitochondrion)
   Genes: HGNC:16091 or HGNC:24723

2. acetyl-CoA synthetase, EC 6.2.1.1
   acetate + ATP(4-) + coenzyme A(4-) => acetyl-CoA(4-) + AMP(2-) + diphosphate(3-)  (cytoplasm)
   Genes: HGNC:15814 or HGNC:21298

3. acetyl-CoA synthetase, EC 6.2.1.1
   acetate + ATP(4-) + coenzyme A(4-) => acetyl-CoA(4-) + AMP(2-) + diphosphate(3-)  (mitochondrion)
   Genes: HGNC:16091

4. alcohol dehydrogenase (L-lactaldehyde), EC 1.1.1.21, 1.1.1.6, 1.1.1.78
   (S)-lactaldehyde + NAD(1-) => H+ + methylglyoxal + NADH(2-)  (cytoplasm)
   Genes: HGNC:16354 or (HGNC:249 and HGNC:250) or (HGNC:249 and HGNC:251) or HGNC:249 or (HGNC:250 and HGNC:251) or HGNC:250 or HGNC:251 or HGNC:252 or HGNC:253 or HGNC:255 or HGNC:256 or HGNC:28697

5. D-Lactaldehyde:NAD+ oxidoreductase (glutathione-formylating)
   glutathionate(1-) + (R)-lactaldehyde + NAD(1-) <=> H+ + (R)-S-lactoylglutathionate(1-) + NADH(2-)  (cytoplasm)
   Genes: HGNC:253

6. aldose reductase (acetol)
   hydroxyacetone + H+ + NADPH(4-) => (S)-propane-1,2-diol + NADP(3-)  (cytoplasm)
   Genes: HGNC:380 or HGNC:381 or HGNC:389

7. glycine-cleavage complex (lipoamide), mitochondrial, EC 1.8.1, 1.8.1.4
   dihydrolipoamide + NAD(1-) <=> H+ + lipoamide + NADH(2-)  (mitochondrion)
   Genes: HGNC:2898 and HGNC:4208 and HGNC:4313 and HGNC:473

8. L-lactate dehydrogenase, EC 1.1.1.27
   (S)-lactate + NAD(1-) <=> H+ + NADH(2-) + pyruvate  (mitochondrion)
   Genes: HGNC:19708 or HGNC:6535 or HGNC:6541

9. pyruvate carboxylase, EC 6.4.1.1
   ATP(4-) + hydrogencarbonate + pyruvate => ADP(3-) + H+ + oxaloacetate(2-) + phosphate  (mitochondrion)
   Genes: HGNC:8636

10. lactaldehyde dehydrogenase, EC 1.2.1.23, 1.2.1.3
   H2O + (R)-lactaldehyde + NAD(1-) => 2 H+ + (R)-lactate + NADH(2-)  (cytoplasm)
   Genes: HGNC:15472 or HGNC:402 or HGNC:403 or HGNC:405 or HGNC:409 or HGNC:410 or HGNC:411 or HGNC:412 or HGNC:877

11. malic enzyme (NAD), mitochondrial, EC 1.1.1.38, 1.1.1.39
   (S)-malate(2-) + NAD(1-) => CO2 + NADH(2-) + pyruvate  (mitochondrion)
   Genes: HGNC:6984

12. malic enzyme (NADP), mitochondrial, EC 1.1.1.40
   (S)-malate(2-) + NADP(3-) => CO2 + NADPH(4-) + pyruvate  (mitochondrion)
   Genes: HGNC:6984 or HGNC:6985

13. methyglyoxylate synthase 2 (from g3p)
   glyceraldehyde 3-phosphate(2-) => methylglyoxal + phosphate  (cytoplasm)